Model Exported from COBRA Toolbox (turnbaughlab/2022_Elenta_metabolicReconstructions): Glycerophospholipid metabolism (part 2 of 2)
Organism: an organism or community that the file does not name
149 reactions and 48 genes.

76. isohexadecanoyl-1-acylglycerol-3-phosphate O-acyltransferase
   1-isohexadecanoyl-sn-glycerol 3-phosphate (14-methyl-pentadecanoyl, iso-C16) + fa6coa,Iso-C16:0 CoA Isohexadecanoyl-CoA => CoA + H+ + 1,2-diisohexadecanoyl-sn-glycerol 3-phosphate (14-methyl-pentadecanoyl, iso-C16)  (cytoplasm)
   Genes: Eggerthella_lenta_ATCC25559.CDS.374_CDS or Eggerthella_lenta_ATCC25559.CDS.374

77. isohexadecanoyl-phosphatidate cytidylyltransferase
   CTP + H+ + 1,2-diisohexadecanoyl-sn-glycerol 3-phosphate (14-methyl-pentadecanoyl, iso-C16) => CDP-1,2-diisohexadecanoylglycerol (14-methyl-pentadecanoyl, iso-C16) + Diphosphate  (cytoplasm)
   Genes: Eggerthella_lenta_ATCC25559.CDS.1925 or Eggerthella_lenta_ATCC25559.CDS.1925_CDS

78. isohexadecanoyl-CDPdiacylglycerolsn-glycerol-3-phosphate 3-phosphatidyltransferase
   CDP-1,2-diisohexadecanoylglycerol (14-methyl-pentadecanoyl, iso-C16) + Glycerol 3-phosphate => CMP + H+ + Phosphatidylglycerophosphate (14-methylpentadecanoyl, iso-C16)  (cytoplasm)
   Genes: Eggerthella_lenta_ATCC25559.CDS.241_CDS or Eggerthella_lenta_ATCC25559.CDS.195 or Eggerthella_lenta_ATCC25559.CDS.241 or Eggerthella_lenta_ATCC25559.CDS.195_CDS

79. isoheptadecanoyl-glycerol-3-phosphate O-acyltransferase
   Glycerol 3-phosphate + fa11coa, Iso-C17:0 CoA Isoheptadecanoyl-CoA => 1-isoheptadecanoyl-sn-glycerol 3-phosphate (15-methyl-hexadecanoyl, iso-C17) + CoA  (cytoplasm)
   Genes: (Eggerthella_lenta_ATCC25559.CDS.409 or Eggerthella_lenta_ATCC25559.CDS.409_CDS) and (Eggerthella_lenta_ATCC25559.CDS.378_CDS or Eggerthella_lenta_ATCC25559.CDS.378)

80. isoheptadecanoyl-1-acylglycerol-3-phosphate O-acyltransferase
   1-isoheptadecanoyl-sn-glycerol 3-phosphate (15-methyl-hexadecanoyl, iso-C17) + fa11coa, Iso-C17:0 CoA Isoheptadecanoyl-CoA => CoA + 1,2-diisoheptadecanoyl-sn-glycerol 3-phosphate (15-methyl-hexadecanoyl, iso-C17)  (cytoplasm)
   Genes: Eggerthella_lenta_ATCC25559.CDS.374 or Eggerthella_lenta_ATCC25559.CDS.374_CDS

81. isoheptadecanoyl-phosphatidate cytidylyltransferase
   CTP + H+ + 1,2-diisoheptadecanoyl-sn-glycerol 3-phosphate (15-methyl-hexadecanoyl, iso-C17) => CDP-1,2-diisoheptadecanoylglycerol (15-methyl-hexadecanoyl, iso-C17) + Diphosphate  (cytoplasm)
   Genes: Eggerthella_lenta_ATCC25559.CDS.1925_CDS or Eggerthella_lenta_ATCC25559.CDS.1925

82. isoheptadecanoyl-CDPdiacylglycerolsn-glycerol-3-phosphate 3-phosphatidyltransferase
   CDP-1,2-diisoheptadecanoylglycerol (15-methyl-hexadecanoyl, iso-C17) + Glycerol 3-phosphate => CMP + H+ + Phosphatidylglycerophosphate (15-methyl-hexadecanoyl, iso-C17)  (cytoplasm)
   Genes: Eggerthella_lenta_ATCC25559.CDS.241_CDS or Eggerthella_lenta_ATCC25559.CDS.195 or Eggerthella_lenta_ATCC25559.CDS.195_CDS or Eggerthella_lenta_ATCC25559.CDS.241

83. isoheptadecanoyl-Phosphatidylglycerophosphate phosphohydrolase
   H2O + Phosphatidylglycerophosphate (15-methyl-hexadecanoyl, iso-C17) => Phosphatidylglycerol (15-methyl-hexadecanoyl, iso-C17) + phosphate  (cytoplasm)

84. isoheptadecanoyl-CDPdiacylglycerol-serine O-phosphatidyltransferase
   CDP-1,2-diisoheptadecanoylglycerol (15-methyl-hexadecanoyl, iso-C17) + L-serine => CMP + H+ + Phosphatidylserine (15-methyl-hexadecanoyl, iso-C17)  (cytoplasm)

85. isoheptadecanoyl-phosphatidylserine decarboxylase
   H+ + Phosphatidylserine (15-methyl-hexadecanoyl, iso-C17) => CO2 + Phosphatidylethanolamine (15-methyl-hexadecanoyl, iso-C17)  (cytoplasm)

86. glycerol-3-phosphate cytidylyltransferase, EC 2.7.7.39
   CTP + Glycerol 3-phosphate + H+ => CDPglycerol + Diphosphate  (cytoplasm)

87. Glycerol-3-Phosphate Dehydrogenase (NAD), EC 1.1.1.8, 1.1.1.94
   Glycerol 3-phosphate + NAD+ <=> Dihydroxyacetone phosphate + H+ + NADH  (cytoplasm)
   Genes: Eggerthella_lenta_ATCC25559.CDS.379_CDS or Eggerthella_lenta_ATCC25559.CDS.379 or Eggerthella_lenta_ATCC25559.CDS.379_CDS or Eggerthella_lenta_ATCC25559.CDS.379

88. glycerol-3-phosphate dehydrogenase (NADP), EC 1.1.1.94
   Glycerol 3-phosphate + NADP+ <=> Dihydroxyacetone phosphate + H+ + NADPH  (cytoplasm)
   Genes: Eggerthella_lenta_ATCC25559.CDS.379_CDS or Eggerthella_lenta_ATCC25559.CDS.379 or Eggerthella_lenta_ATCC25559.CDS.379 or Eggerthella_lenta_ATCC25559.CDS.379_CDS

89. Acyl-CoA:glycerone-phosphate O-acyltransferase
   Acyl coenzyme A + Dihydroxyacetone phosphate <=> 1-acylglycerone 3-phosphate(2-) + CoA + H+  (cytoplasm)
   Genes: Eggerthella_lenta_ATCC25559.CDS.845_CDS or Eggerthella_lenta_ATCC25559.CDS.845

90. Phosphatidylserine syntase (n-C18:0), EC 2.7.8.8
   CDP-1,2-dioctadecanoylglycerol + L-serine => CMP + H+ + phosphatidylserine (dioctadecanoyl, n-C18:0)  (cytoplasm)

91. Phosphatidylserine decarboxylase (n-C18:0), EC 4.1.1.65
   H+ + phosphatidylserine (dioctadecanoyl, n-C18:0) => CO2 + phosphatidylethanolamine (dioctadecanoyl, n-C18:0)  (cytoplasm)

92. diacylglycerol kinase (n-C12:0)
   1,2-Diacyl-sn-glycerol (didodecanoyl, n-C12:0) + ATP => ADP + H+ + 1,2-didodecanoyl-sn-glycerol 3-phosphate  (cytoplasm)
   Genes: Eggerthella_lenta_ATCC25559.CDS.174_CDS or Eggerthella_lenta_ATCC25559.CDS.174

93. diacylglycerol kinase (n-C14:0)
   1,2-Diacyl-sn-glycerol (ditetradecanoyl, n-C14:0) + ATP => ADP + H+ + 1,2-ditetradecanoyl-sn-glycerol 3-phosphate  (cytoplasm)
   Genes: Eggerthella_lenta_ATCC25559.CDS.174_CDS or Eggerthella_lenta_ATCC25559.CDS.174

94. diacylglycerol kinase (n-C14:1)
   1,2-Diacyl-sn-glycerol (ditetradec-7-enoyl, n-C14:1) + ATP => ADP + H+ + 1,2-ditetradec-7-enoyl-sn-glycerol 3-phosphate  (cytoplasm)
   Genes: Eggerthella_lenta_ATCC25559.CDS.174 or Eggerthella_lenta_ATCC25559.CDS.174_CDS

95. diacylglycerol kinase (n-C16:0), EC 2.7.1.107
   1,2-Diacyl-sn-glycerol (dihexadecanoyl, n-C16:0) + ATP => ADP + H+ + 1,2-dihexadecanoyl-sn-glycerol 3-phosphate  (cytoplasm)
   Genes: Eggerthella_lenta_ATCC25559.CDS.174_CDS or Eggerthella_lenta_ATCC25559.CDS.174

96. diacylglycerol kinase (n-C16:1)
   1,2-Diacyl-sn-glycerol (dihexadec-9-enoyl, n-C16:1) + ATP => ADP + H+ + 1,2-dihexadec-9-enoyl-sn-glycerol 3-phosphate  (cytoplasm)
   Genes: Eggerthella_lenta_ATCC25559.CDS.174 or Eggerthella_lenta_ATCC25559.CDS.174_CDS

97. diacylglycerol kinase (n-C18:0)
   1,2-Diacyl-sn-glycerol (dioctadecanoyl, n-C18:0) + ATP => ADP + H+ + 1,2-dioctadecanoyl-sn-glycerol 3-phosphate  (cytoplasm)
   Genes: Eggerthella_lenta_ATCC25559.CDS.174_CDS or Eggerthella_lenta_ATCC25559.CDS.174

98. diacylglycerol kinase (n-C18:1)
   1,2-Diacyl-sn-glycerol (dioctadec-11-enoyl, n-C18:1) + ATP => ADP + H+ + 1,2-dioctadec-11-enoyl-sn-glycerol 3-phosphate  (cytoplasm)
   Genes: Eggerthella_lenta_ATCC25559.CDS.174_CDS or Eggerthella_lenta_ATCC25559.CDS.174

99. dihydroxyacetone kinase, EC 2.7.1.29
   ATP + glycerone => ADP + Dihydroxyacetone phosphate + H+  (cytoplasm)
   Genes: Eggerthella_lenta_ATCC25559.CDS.1545 or Eggerthella_lenta_ATCC25559.CDS.1545_CDS or Eggerthella_lenta_ATCC25559.CDS.1544_CDS or Eggerthella_lenta_ATCC25559.CDS.1544 or Eggerthella_lenta_ATCC25559.CDS.2538_CDS or Eggerthella_lenta_ATCC25559.CDS.1704 or Eggerthella_lenta_ATCC25559.CDS.1704_CDS or Eggerthella_lenta_ATCC25559.CDS.2538

100. Ethanolamine-Phosphate Cytidylyltransferase, EC 2.7.7.14
   (2-Aminoethyl)phosphonate + CTP + H+ => CMP-2-aminoethylphosphonate + Diphosphate  (cytoplasm)
   Genes: Eggerthella_lenta_ATCC25559.CDS.1683_CDS or Eggerthella_lenta_ATCC25559.CDS.1683

101. Glycerophosphodiester Phosphodiesterase (Glycerophosphocholine), EC 3.1.4.2, 3.1.4.46
   sn-Glycero-3-phosphocholine + H2O => Choline + Glycerol 3-phosphate + H+  (cytoplasm)
   Genes: Eggerthella_lenta_ATCC25559.CDS.1106 or Eggerthella_lenta_ATCC25559.CDS.1106_CDS

102. Choline dehydrogenase (NADP)
   Choline + NADP+ <=> betaine aldehyde + H+ + NADPH  (cytoplasm)
   Genes: Eggerthella_lenta_ATCC25559.CDS.1934_CDS or Eggerthella_lenta_ATCC25559.CDS.1934

103. anteisoheptadecanoyl-Diacylglycerol kinase
   1,2-Dianteisoheptadecanoyl-sn-glycerol + ATP => ADP + H+ + 1,2-dianteisoheptadecanoyl-sn-glycerol 3-phosphate (14-methyl-hexadecanoyl, anteiso-C17)  (cytoplasm)
   Genes: Eggerthella_lenta_ATCC25559.CDS.174 or Eggerthella_lenta_ATCC25559.CDS.174_CDS

104. anteisopentadecanoyl-Diacylglycerol kinase
   1,2-Dianteisopentadecanoyl-sn-glycerol + ATP => ADP + H+ + 1,2-dianteisopentadecanoyl-sn-glycerol 3-phosphate (12-methyl-tetradecanoyl, anteiso-C15)  (cytoplasm)
   Genes: Eggerthella_lenta_ATCC25559.CDS.174 or Eggerthella_lenta_ATCC25559.CDS.174_CDS

105. isoheptadecanoyl-Diacylglycerol kinase
   1,2-Diisoheptadecanoyl-sn-glycerol + ATP => ADP + H+ + 1,2-diisoheptadecanoyl-sn-glycerol 3-phosphate (15-methyl-hexadecanoyl, iso-C17)  (cytoplasm)
   Genes: Eggerthella_lenta_ATCC25559.CDS.174 or Eggerthella_lenta_ATCC25559.CDS.174_CDS

106. isohexadecanoyl-Diacylglycerol kinase
   1,2-Diisohexadecanoyl-sn-glycerol + ATP => ADP + H+ + 1,2-diisohexadecanoyl-sn-glycerol 3-phosphate (14-methyl-pentadecanoyl, iso-C16)  (cytoplasm)
   Genes: Eggerthella_lenta_ATCC25559.CDS.174_CDS or Eggerthella_lenta_ATCC25559.CDS.174

107. isopentadecanoyl-Diacylglycerol kinase
   1,2-Diisopentadecanoyl-sn-glycerol + ATP => ADP + H+ + 1,2-diisopentadecanoyl-sn-glycerol 3-phosphate (13-methyl-tetradecanoyl, iso-C15)  (cytoplasm)
   Genes: Eggerthella_lenta_ATCC25559.CDS.174_CDS or Eggerthella_lenta_ATCC25559.CDS.174

108. isotetradecanoyl-Diacylglycerol kinase
   1,2-Diisotetradecanoyl-sn-glycerol + ATP => ADP + H+ + 1,2-diisotetradecanoyl-sn-glycerol 3-phosphate (12-methyl-tridecanoyl, iso-C14)  (cytoplasm)
   Genes: Eggerthella_lenta_ATCC25559.CDS.174_CDS or Eggerthella_lenta_ATCC25559.CDS.174

109. Lysolecithin 2,3-acylmutase
   2-Acyl-Sn-Glycero-3-Phosphocholine <=> lysophosphatidylcholine  (cytoplasm)
   Genes: Eggerthella_lenta_ATCC25559.CDS.1325_CDS or Eggerthella_lenta_ATCC25559.CDS.2766 or Eggerthella_lenta_ATCC25559.CDS.2766_CDS or Eggerthella_lenta_ATCC25559.CDS.1325

110. Lysophospholipase L1 (2-acylglycerophosphoethanolamine, n-C12:0)
   1-Acyl-sn-glycero-3-phosphoethanolamine (n-C12:0) + H2O => laurate + sn-Glycero-3-phosphoethanolamine + H+  (cytoplasm)
   Genes: Eggerthella_lenta_ATCC25559.CDS.1112_CDS or Eggerthella_lenta_ATCC25559.CDS.2113 or Eggerthella_lenta_ATCC25559.CDS.2113_CDS or Eggerthella_lenta_ATCC25559.CDS.1112

111. Glycerophosphodiester phosphodiesterase (Glycerophosphoethanolamine), EC 3.1.4.2, 3.1.4.46
   sn-Glycero-3-phosphoethanolamine + H2O => Ethanolamine + Glycerol 3-phosphate + H+  (cytoplasm)
   Genes: Eggerthella_lenta_ATCC25559.CDS.1106 or Eggerthella_lenta_ATCC25559.CDS.1106_CDS

112. Lysophospholipase L1 (2-acylglycerophosphoethanolamine, n-C14:0)
   1-Acyl-sn-glycero-3-phosphoethanolamine (n-C14:0) + H2O => sn-Glycero-3-phosphoethanolamine + H+ + tetradecanoate (n-C14:0)  (cytoplasm)
   Genes: Eggerthella_lenta_ATCC25559.CDS.2113_CDS or Eggerthella_lenta_ATCC25559.CDS.1112 or Eggerthella_lenta_ATCC25559.CDS.1112_CDS or Eggerthella_lenta_ATCC25559.CDS.2113

113. Lysophospholipase L1 (2-acylglycerophosphoethanolamine, n-C14:1)
   1-Acyl-sn-glycero-3-phosphoethanolamine (n-C14:1) + H2O => sn-Glycero-3-phosphoethanolamine + H+ + tetradecenoate (n-C14:1)  (cytoplasm)
   Genes: Eggerthella_lenta_ATCC25559.CDS.1112_CDS or Eggerthella_lenta_ATCC25559.CDS.2113 or Eggerthella_lenta_ATCC25559.CDS.2113_CDS or Eggerthella_lenta_ATCC25559.CDS.1112

114. Lysophospholipase L1 (2-acylglycerophosphoethanolamine, n-C16:0)
   1-Acyl-sn-glycero-3-phosphoethanolamine (n-C16:0) + H2O => sn-Glycero-3-phosphoethanolamine + H+ + Hexadecanoate (n-C16:0)  (cytoplasm)
   Genes: Eggerthella_lenta_ATCC25559.CDS.1112_CDS or Eggerthella_lenta_ATCC25559.CDS.2113 or Eggerthella_lenta_ATCC25559.CDS.2113_CDS or Eggerthella_lenta_ATCC25559.CDS.1112

115. Lysophospholipase L1 (2-acylglycerophosphoethanolamine, n-C16:1)
   1-Acyl-sn-glycero-3-phosphoethanolamine (n-C16:1) + H2O => sn-Glycero-3-phosphoethanolamine + H+ + Hexadecenoate (n-C16:1)  (cytoplasm)
   Genes: Eggerthella_lenta_ATCC25559.CDS.1112 or Eggerthella_lenta_ATCC25559.CDS.2113_CDS or Eggerthella_lenta_ATCC25559.CDS.2113 or Eggerthella_lenta_ATCC25559.CDS.1112_CDS

116. Lysophospholipase L1 (2-acylglycerophosphoethanolamine, n-C18:0)
   1-Acyl-sn-glycero-3-phosphoethanolamine (n-C18:0) + H2O => sn-Glycero-3-phosphoethanolamine + H+ + octadecanoate (n-C18:0)  (cytoplasm)
   Genes: Eggerthella_lenta_ATCC25559.CDS.2113 or Eggerthella_lenta_ATCC25559.CDS.1112_CDS or Eggerthella_lenta_ATCC25559.CDS.1112 or Eggerthella_lenta_ATCC25559.CDS.2113_CDS

117. Lysophospholipase L1 (2-acylglycerophosphoethanolamine, n-C18:1)
   1-Acyl-sn-glycero-3-phosphoethanolamine (n-C18:1) + H2O => sn-Glycero-3-phosphoethanolamine + H+ + octadecenoate (n-C18:1)  (cytoplasm)
   Genes: Eggerthella_lenta_ATCC25559.CDS.2113 or Eggerthella_lenta_ATCC25559.CDS.1112_CDS or Eggerthella_lenta_ATCC25559.CDS.1112 or Eggerthella_lenta_ATCC25559.CDS.2113_CDS

118. Lysophospholipase L1 (2-acylglycerophosphoglycerol, n-C12:0)
   1-Acyl-sn-glycero-3-phosphoglycerol (n-C12:0) + H2O => laurate + Glycerophosphoglycerol + H+  (cytoplasm)
   Genes: Eggerthella_lenta_ATCC25559.CDS.1112_CDS or Eggerthella_lenta_ATCC25559.CDS.2113 or Eggerthella_lenta_ATCC25559.CDS.2113_CDS or Eggerthella_lenta_ATCC25559.CDS.1112

119. Glycerophosphodiester phosphodiesterase (Glycerophosphoglycerol), EC 3.1.4.46
   Glycerophosphoglycerol + H2O => Glycerol 3-phosphate + Glycerol + H+  (cytoplasm)
   Genes: Eggerthella_lenta_ATCC25559.CDS.1106 or Eggerthella_lenta_ATCC25559.CDS.1106_CDS

120. Lysophospholipase L1 (2-acylglycerophosphoglycerol, n-C14:0)
   1-Acyl-sn-glycero-3-phosphoglycerol (n-C14:0) + H2O => Glycerophosphoglycerol + H+ + tetradecanoate (n-C14:0)  (cytoplasm)
   Genes: Eggerthella_lenta_ATCC25559.CDS.2113 or Eggerthella_lenta_ATCC25559.CDS.1112_CDS or Eggerthella_lenta_ATCC25559.CDS.1112 or Eggerthella_lenta_ATCC25559.CDS.2113_CDS

121. Lysophospholipase L1 (2-acylglycerophosphoglycerol, n-C14:1)
   1-Acyl-sn-glycero-3-phosphoglycerol (n-C14:1) + H2O => Glycerophosphoglycerol + H+ + tetradecenoate (n-C14:1)  (cytoplasm)
   Genes: Eggerthella_lenta_ATCC25559.CDS.2113 or Eggerthella_lenta_ATCC25559.CDS.1112_CDS or Eggerthella_lenta_ATCC25559.CDS.1112 or Eggerthella_lenta_ATCC25559.CDS.2113_CDS

122. Lysophospholipase L1 (2-acylglycerophosphoglycerol, n-C16:0)
   1-Acyl-sn-glycero-3-phosphoglycerol (n-C16:0) + H2O => Glycerophosphoglycerol + H+ + Hexadecanoate (n-C16:0)  (cytoplasm)
   Genes: Eggerthella_lenta_ATCC25559.CDS.1112_CDS or Eggerthella_lenta_ATCC25559.CDS.2113 or Eggerthella_lenta_ATCC25559.CDS.2113_CDS or Eggerthella_lenta_ATCC25559.CDS.1112

123. Lysophospholipase L1 (2-acylglycerophosphoglycerol, n-C16:1)
   1-Acyl-sn-glycero-3-phosphoglycerol (n-C16:1) + H2O => Glycerophosphoglycerol + H+ + Hexadecenoate (n-C16:1)  (cytoplasm)
   Genes: Eggerthella_lenta_ATCC25559.CDS.2113_CDS or Eggerthella_lenta_ATCC25559.CDS.1112 or Eggerthella_lenta_ATCC25559.CDS.1112_CDS or Eggerthella_lenta_ATCC25559.CDS.2113

124. Lysophospholipase L1 (2-acylglycerophosphoglycerol, n-C18:0)
   1-Acyl-sn-glycero-3-phosphoglycerol (n-C18:0) + H2O => Glycerophosphoglycerol + H+ + octadecanoate (n-C18:0)  (cytoplasm)
   Genes: Eggerthella_lenta_ATCC25559.CDS.1112 or Eggerthella_lenta_ATCC25559.CDS.2113_CDS or Eggerthella_lenta_ATCC25559.CDS.2113 or Eggerthella_lenta_ATCC25559.CDS.1112_CDS

125. Lysophospholipase L1 (2-acylglycerophosphoglycerol, n-C18:1)
   1-Acyl-sn-glycero-3-phosphoglycerol (n-C18:1) + H2O => Glycerophosphoglycerol + H+ + octadecenoate (n-C18:1)  (cytoplasm)
   Genes: Eggerthella_lenta_ATCC25559.CDS.2113 or Eggerthella_lenta_ATCC25559.CDS.1112_CDS or Eggerthella_lenta_ATCC25559.CDS.1112 or Eggerthella_lenta_ATCC25559.CDS.2113_CDS

126. Lysophospholipase L2 (2-acylglycerophosphotidate, n-C12:0), EC 3.1.1.5
   2-dodecanoyl-sn-glycerol 3-phosphate + H2O => laurate + Glycerol 3-phosphate + 2 H+  (cytoplasm)
   Genes: Eggerthella_lenta_ATCC25559.CDS.2113_CDS or Eggerthella_lenta_ATCC25559.CDS.1112 or Eggerthella_lenta_ATCC25559.CDS.1112_CDS or Eggerthella_lenta_ATCC25559.CDS.2113

127. Lysophospholipase L2 (2-acylglycerophosphotidate, n-C14:0), EC 3.1.1.5
   2-tetradecanoyl-sn-glycerol 3-phosphate + H2O => Glycerol 3-phosphate + 2 H+ + tetradecanoate (n-C14:0)  (cytoplasm)
   Genes: Eggerthella_lenta_ATCC25559.CDS.1112 or Eggerthella_lenta_ATCC25559.CDS.2113_CDS or Eggerthella_lenta_ATCC25559.CDS.2113 or Eggerthella_lenta_ATCC25559.CDS.1112_CDS

128. Lysophospholipase L2 (2-acylglycerophosphotidate, n-C14:1), EC 3.1.1.5
   2-tetradec-7-enoyl-sn-glycerol 3-phosphate + H2O => Glycerol 3-phosphate + 2 H+ + tetradecenoate (n-C14:1)  (cytoplasm)
   Genes: Eggerthella_lenta_ATCC25559.CDS.2113 or Eggerthella_lenta_ATCC25559.CDS.1112_CDS or Eggerthella_lenta_ATCC25559.CDS.1112 or Eggerthella_lenta_ATCC25559.CDS.2113_CDS

129. Lysophospholipase L2 (2-acylglycerophosphotidate, n-C16:0), EC 3.1.1.5
   2-hexadecanoyl-sn-glycerol 3-phosphate + H2O => Glycerol 3-phosphate + 2 H+ + Hexadecanoate (n-C16:0)  (cytoplasm)
   Genes: Eggerthella_lenta_ATCC25559.CDS.2113_CDS or Eggerthella_lenta_ATCC25559.CDS.1112 or Eggerthella_lenta_ATCC25559.CDS.1112_CDS or Eggerthella_lenta_ATCC25559.CDS.2113

130. Lysophospholipase L2 (2-acylglycerophosphotidate, n-C16:1)
   2-hexadec-9-enoyl-sn-glycerol 3-phosphate + H2O => Glycerol 3-phosphate + 2 H+ + Hexadecenoate (n-C16:1)  (cytoplasm)
   Genes: Eggerthella_lenta_ATCC25559.CDS.2113 or Eggerthella_lenta_ATCC25559.CDS.1112_CDS or Eggerthella_lenta_ATCC25559.CDS.1112 or Eggerthella_lenta_ATCC25559.CDS.2113_CDS

131. Lysophospholipase L2 (2-acylglycerophosphotidate, n-C18:0), EC 3.1.1.5
   2-octadecanoyl-sn-glycerol 3-phosphate + H2O => Glycerol 3-phosphate + 2 H+ + octadecanoate (n-C18:0)  (cytoplasm)
   Genes: Eggerthella_lenta_ATCC25559.CDS.1112 or Eggerthella_lenta_ATCC25559.CDS.2113_CDS or Eggerthella_lenta_ATCC25559.CDS.2113 or Eggerthella_lenta_ATCC25559.CDS.1112_CDS

132. Lysophospholipase L2 (2-acylglycerophosphotidate, n-C18:1)
   2-octadec-11-enoyl-sn-glycerol 3-phosphate + H2O => Glycerol 3-phosphate + 2 H+ + octadecenoate (n-C18:1)  (cytoplasm)
   Genes: Eggerthella_lenta_ATCC25559.CDS.2113 or Eggerthella_lenta_ATCC25559.CDS.1112_CDS or Eggerthella_lenta_ATCC25559.CDS.1112 or Eggerthella_lenta_ATCC25559.CDS.2113_CDS

133. Lysophospholipase L2 (2-acylglycerophosphoethanolamine, n-C12:0)
   2-Acyl-sn-glycero-3-phosphoethanolamine (n-C12:0) + H2O => laurate + sn-Glycero-3-phosphoethanolamine + H+  (cytoplasm)
   Genes: Eggerthella_lenta_ATCC25559.CDS.2113_CDS or Eggerthella_lenta_ATCC25559.CDS.1112 or Eggerthella_lenta_ATCC25559.CDS.1112_CDS or Eggerthella_lenta_ATCC25559.CDS.2113

134. Lysophospholipase L2 (2-acylglycerophosphoethanolamine, n-C14:0)
   2-Acyl-sn-glycero-3-phosphoethanolamine (n-C14:0) + H2O => sn-Glycero-3-phosphoethanolamine + H+ + tetradecanoate (n-C14:0)  (cytoplasm)
   Genes: Eggerthella_lenta_ATCC25559.CDS.1112 or Eggerthella_lenta_ATCC25559.CDS.2113_CDS or Eggerthella_lenta_ATCC25559.CDS.2113 or Eggerthella_lenta_ATCC25559.CDS.1112_CDS

135. Lysophospholipase L2 (2-acylglycerophosphoethanolamine, n-C14:1)
   2-Acyl-sn-glycero-3-phosphoethanolamine (n-C14:1) + H2O => sn-Glycero-3-phosphoethanolamine + H+ + tetradecenoate (n-C14:1)  (cytoplasm)
   Genes: Eggerthella_lenta_ATCC25559.CDS.1112_CDS or Eggerthella_lenta_ATCC25559.CDS.2113 or Eggerthella_lenta_ATCC25559.CDS.2113_CDS or Eggerthella_lenta_ATCC25559.CDS.1112

136. Lysophospholipase L2 (2-acylglycerophosphoethanolamine, n-C16:0), EC 3.1.1.5
   2-Acyl-sn-glycero-3-phosphoethanolamine (n-C16:0) + H2O => sn-Glycero-3-phosphoethanolamine + H+ + Hexadecanoate (n-C16:0)  (cytoplasm)
   Genes: Eggerthella_lenta_ATCC25559.CDS.1112 or Eggerthella_lenta_ATCC25559.CDS.2113_CDS or Eggerthella_lenta_ATCC25559.CDS.2113 or Eggerthella_lenta_ATCC25559.CDS.1112_CDS

137. Lysophospholipase L2 (2-acylglycerophosphoethanolamine, n-C16:1)
   2-Acyl-sn-glycero-3-phosphoethanolamine (n-C16:1) + H2O => sn-Glycero-3-phosphoethanolamine + H+ + Hexadecenoate (n-C16:1)  (cytoplasm)
   Genes: Eggerthella_lenta_ATCC25559.CDS.2113_CDS or Eggerthella_lenta_ATCC25559.CDS.1112 or Eggerthella_lenta_ATCC25559.CDS.1112_CDS or Eggerthella_lenta_ATCC25559.CDS.2113

138. Lysophospholipase L2 (2-acylglycerophosphoethanolamine, n-C18:0), EC 3.1.1.5
   2-Acyl-sn-glycero-3-phosphoethanolamine (n-C18:0) + H2O => sn-Glycero-3-phosphoethanolamine + H+ + octadecanoate (n-C18:0)  (cytoplasm)
   Genes: Eggerthella_lenta_ATCC25559.CDS.1112_CDS or Eggerthella_lenta_ATCC25559.CDS.2113 or Eggerthella_lenta_ATCC25559.CDS.2113_CDS or Eggerthella_lenta_ATCC25559.CDS.1112

139. Lysophospholipase L2 (2-acylglycerophosphoethanolamine, n-C18:1)
   2-Acyl-sn-glycero-3-phosphoethanolamine (n-C18:1) + H2O => sn-Glycero-3-phosphoethanolamine + H+ + octadecenoate (n-C18:1)  (cytoplasm)
   Genes: Eggerthella_lenta_ATCC25559.CDS.1112_CDS or Eggerthella_lenta_ATCC25559.CDS.2113 or Eggerthella_lenta_ATCC25559.CDS.2113_CDS or Eggerthella_lenta_ATCC25559.CDS.1112

140. Lysophospholipase L2 (2-acylglycerophosphoglycerol, n-C12:0)
   2-Acyl-sn-glycero-3-phosphoglycerol (n-C12:0) + H2O => laurate + Glycerophosphoglycerol + H+  (cytoplasm)
   Genes: Eggerthella_lenta_ATCC25559.CDS.2113 or Eggerthella_lenta_ATCC25559.CDS.1112_CDS or Eggerthella_lenta_ATCC25559.CDS.1112 or Eggerthella_lenta_ATCC25559.CDS.2113_CDS

141. Lysophospholipase L2 (2-acylglycerophosphoglycerol, n-C14:0)
   2-Acyl-sn-glycero-3-phosphoglycerol (n-C14:0) + H2O => Glycerophosphoglycerol + H+ + tetradecanoate (n-C14:0)  (cytoplasm)
   Genes: Eggerthella_lenta_ATCC25559.CDS.1112_CDS or Eggerthella_lenta_ATCC25559.CDS.2113 or Eggerthella_lenta_ATCC25559.CDS.2113_CDS or Eggerthella_lenta_ATCC25559.CDS.1112

142. Lysophospholipase L2 (2-acylglycerophosphoglycerol, n-C14:1)
   2-Acyl-sn-glycero-3-phosphoglycerol (n-C14:1) + H2O => Glycerophosphoglycerol + H+ + tetradecenoate (n-C14:1)  (cytoplasm)
   Genes: Eggerthella_lenta_ATCC25559.CDS.2113_CDS or Eggerthella_lenta_ATCC25559.CDS.1112 or Eggerthella_lenta_ATCC25559.CDS.1112_CDS or Eggerthella_lenta_ATCC25559.CDS.2113

143. Lysophospholipase L2 (2-acylglycerophosphoglycerol, n-C16:0)
   2-Acyl-sn-glycero-3-phosphoglycerol (n-C16:0) + H2O => Glycerophosphoglycerol + H+ + Hexadecanoate (n-C16:0)  (cytoplasm)
   Genes: Eggerthella_lenta_ATCC25559.CDS.1112 or Eggerthella_lenta_ATCC25559.CDS.2113_CDS or Eggerthella_lenta_ATCC25559.CDS.2113 or Eggerthella_lenta_ATCC25559.CDS.1112_CDS

144. Lysophospholipase L2 (2-acylglycerophosphoglycerol, n-C16:1)
   2-Acyl-sn-glycero-3-phosphoglycerol (n-C16:1) + H2O => Glycerophosphoglycerol + H+ + Hexadecenoate (n-C16:1)  (cytoplasm)
   Genes: Eggerthella_lenta_ATCC25559.CDS.1112 or Eggerthella_lenta_ATCC25559.CDS.2113_CDS or Eggerthella_lenta_ATCC25559.CDS.2113 or Eggerthella_lenta_ATCC25559.CDS.1112_CDS

145. Lysophospholipase L2 (2-acylglycerophosphoglycerol, n-C18:0)
   2-Acyl-sn-glycero-3-phosphoglycerol (n-C18:0) + H2O => Glycerophosphoglycerol + H+ + octadecanoate (n-C18:0)  (cytoplasm)
   Genes: Eggerthella_lenta_ATCC25559.CDS.2113_CDS or Eggerthella_lenta_ATCC25559.CDS.1112 or Eggerthella_lenta_ATCC25559.CDS.1112_CDS or Eggerthella_lenta_ATCC25559.CDS.2113

146. Lysophospholipase L2 (2-acylglycerophosphoglycerol, n-C18:1)
   2-Acyl-sn-glycero-3-phosphoglycerol (n-C18:1) + H2O => Glycerophosphoglycerol + H+ + octadecenoate (n-C18:1)  (cytoplasm)
   Genes: Eggerthella_lenta_ATCC25559.CDS.1112_CDS or Eggerthella_lenta_ATCC25559.CDS.2113 or Eggerthella_lenta_ATCC25559.CDS.2113_CDS or Eggerthella_lenta_ATCC25559.CDS.1112

147. CTP:N-methylethanolamine-phosphate cytidylyltransferase
   N-methylethanolaminium phosphate(1-) + CTP + H+ <=> CDP-N-methylethanolamine + Diphosphate  (cytoplasm)
   Genes: Eggerthella_lenta_ATCC25559.CDS.2612_CDS or Eggerthella_lenta_ATCC25559.CDS.2612

148. Phosphoethanolamine Cytidyltransferase, EC 2.7.7.14
   CTP + O-phosphonatoethanaminium(1-) + H+ => CDP-ethanolamine(1-) + Diphosphate  (cytoplasm)
   Genes: Eggerthella_lenta_ATCC25559.CDS.1683 or Eggerthella_lenta_ATCC25559.CDS.1683_CDS

149. Alkyl Acylglycerol Phosphoethanolamine Transferase
   1-alkyl 2-acylglycerol + CDP-ethanolamine(1-) + H+ => 1-alkyl 2-acylglycerol 3-phosphoethanolamine + CMP + H2O  (cytoplasm)
   Genes: Eggerthella_lenta_ATCC25559.CDS.1457 or Eggerthella_lenta_ATCC25559.CDS.1457_CDS